Valine, leucine and isoleucine degradation in Limosilactobacillus mucosae DSM 13345
Subsystem of Lactobacillus mucosae DSM 13345 (Tjmoutinho/Lactobacillus), a genome-scale metabolic model of Limosilactobacillus mucosae DSM 13345. It holds 5 reactions and 2 genes.
The model file names no subsystems; reactions are grouped by the subsystem or pathway that their identifiers have in BiGG, VMH, KEGG or MetaCyc, so a group may be only a fragment of its pathway.

1. (2S,3S)-3-hydroxy-2-methylbutanoyl-CoA:NAD+ oxidoreductase (rxn02933_c), EC 1.1.1.178, 1.1.1.35
   NAD + 2-methyl-3-hydroxy-butyryl-CoA ⇌ NADH + H+ + 2-Methylacetoacetyl-CoA  (cytosol)
   Genes: 1423771_._3_._peg_._734 or 1423771_._3_._peg_._734

2. acetyl-CoA:propanoyl-CoA 2-C-acetyltransferase (rxn00676_c), EC 2.3.1.16, 2.3.1.9
   Acetyl-CoA + Propionyl-CoA ⇌ CoA + 2-Methylacetoacetyl-CoA  (cytosol)
   Genes: 1423771_._3_._peg_._641

3. (S)-3-Hydroxy-3-methylglutaryl-CoA hydro-lyase (trans-3-methylglutaconyl-CoA-forming) (rxn01504_c), EC 4.2.1.18
   HMG-CoA → H2O + 3-Methylglutaconyl-CoA  (cytosol)

4. 3-Methylcrotonoyl-CoA:carbon-dioxide ligase (ADP-forming) (rxn02889_c), EC 6.4.1.4
   ADP + Phosphate + H+ + 3-Methylglutaconyl-CoA → ATP + H2CO3 + Dimethylacryloyl-CoA  (cytosol)

5. (2S,3S)-3-Hydroxy-2-methylbutanoyl-CoA hydro-liase (rxn02934_c), EC 4.2.1.17
   2-methyl-3-hydroxy-butyryl-CoA → H2O + Tiglyl-CoA  (cytosol)